Flavonoid, isoflavonoid, and polyphenol metabolism in Klebsiella pneumoniae subsp pneumoniae KPNIH20
Subsystem of AGORA2 Klebsiella pneumoniae subsp pneumoniae KPNIH20, a genome-scale metabolic model of Klebsiella pneumoniae subsp pneumoniae KPNIH20, version 2.01. It holds 26 reactions and 26 genes.
Reactions are grouped by the subsystem they have in other AGORA2 strains.

1. S-Adenosyl-L-methionine:zymosterol C-methyltransferase (AMZMT)
   S-Adenosyl-L-methionine + zymosterol ⇌ S-Adenosyl-L-homocysteine + Fecosterol + H+  (cytoplasm)
   Genes: WP_002915933.1 or KPNIH20_RS17985

2. S-Adenosyl-L-methionine: Cycloartenol Methyltransferase (CARTNLMT)
   S-Adenosyl-L-methionine + Cycloartenol ⇌ 24-Methylenecycloartanol + S-Adenosyl-L-homocysteine + H+  (cytoplasm)
   Genes: KPNIH20_RS17985 or WP_002915933.1

3. S-Adenosyl-L-methionine:cytochrome-c-L-lysine N6-methyltransferase (CCLYSMT)
   Protein N6,N6-dimethyl-L-lysine + S-Adenosyl-L-methionine ⇌ Protein N6,N6,N6-trimethyl-L-lysine + S-Adenosyl-L-homocysteine  (cytoplasm)
   Genes: KPNIH20_RS26605

4. S-Adenosyl-L-methionine:calmodulin-L-lysine N6-methyltransferase (CLYSMT)
   S-Adenosyl-L-methionine + Calmodulin L-lysine ⇌ S-Adenosyl-L-homocysteine + Calmodulin N6-methyl-L-lysine + H+  (cytoplasm)
   Genes: KPNIH20_RS26605

5. S-adenosyl-L-methionine:16-methoxy-2,3-dihydro-3-hydroxytabersonine N-methyltransferase (MDHHTMT)
   16-Methoxy-2,3-dihydro-3-hydroxytabersonine + S-Adenosyl-L-methionine ⇌ S-Adenosyl-L-homocysteine + Deacetoxyvindoline + H+  (cytoplasm)
   Genes: KPNIH20_RS08130 or WP_002888841.1

6. S-Adenosyl-L-methionine:5,7,4-trihydroxyflavone 4-O-methyltransferase (SMTHFMT)
   S-Adenosyl-L-methionine + Apigenin ⇌ Acacetin + S-Adenosyl-L-homocysteine + H+  (cytoplasm)
   Genes: KPNIH20_RS07075 or WP_002907788.1

7. 2,7-dihydroxy-4-methoxyisoflavanone hydro-lyase (DHMISHL)
   2,7-Dihydroxy-4-methoxyisoflavanone ⇌ Formononetin + H2O  (cytoplasm)
   Genes: WP_002894164.1

8. hydroxycinnamoyl-CoA:anthocyanidin 3,5-diglucoside 5-O-glucoside-6-O-hydroxycinnamoyltransferase (HCCOAHCLT)
   Caffeoyl-CoA + Pelargonidin 3,5-di-beta-D-glucoside ⇌ CoA + H+ + Pelargonidin 3-glucoside 5-caffeoylglucoside  (cytoplasm)
   Genes: KPNIH20_RS14390

9. hydroxycinnamoyl-CoA:anthocyanidin 3,5-diglucoside 5-O-glucoside-6-O-hydroxycinnamoyltransferase (HCCOAHCMLT)
   Caffeoyl-CoA + Delphinidin 3,5-diglucoside ⇌ CoA + Delphinidin 3-glucoside 5-caffoyl-glucoside + H+  (cytoplasm)
   Genes: KPNIH20_RS14390

10. hydroxycinnamoyl-CoA:anthocyanidin 3,5-diglucoside 5-O-glucoside-6-O-hydroxycinnamoyltransferase (HCCOAHCT)
   4-coumaroyl-CoA(4-) + Pelargonidin 3,5-di-beta-D-glucoside ⇌ Pelargonidin 3-O-beta-D-glucoside 5-O-(6-coumaroyl-beta-D-glucoside) + CoA  (cytoplasm)
   Genes: KPNIH20_RS14390

11. hydroxycinnamoyl-CoA:anthocyanidin 3,5-diglucoside 5-O-glucoside-6-O-hydroxycinnamoyltransferase (HCLCOAHCT)
   4-coumaroyl-CoA(4-) + Delphinidin 3,5-diglucoside ⇌ Delphinidin 3-O-beta-D-glucoside 5-O-(6-coumaroyl-beta-D-glucoside) + CoA  (cytoplasm)
   Genes: KPNIH20_RS14390

12. hydroxycinnamoyl-CoA:anthocyanidin 3,5-diglucoside 5-O-glucoside-6-O-hydroxycinnamoyltransferase (HCMLCOAHCLT)
   Caffeoyl-CoA + Cyanin ⇌ Cyanidin 3-glucoside 5-caffeoylglucoside + CoA + H+  (cytoplasm)
   Genes: KPNIH20_RS14390

13. hydroxycinnamoyl-CoA:anthocyanidin 3,5-diglucoside 5-O-glucoside-6-O-hydroxycinnamoyltransferase (HCMLCOAHCT)
   4-coumaroyl-CoA(4-) + Cyanin ⇌ Cyanidin 3-O-beta-D-glucoside 5-O-(6-coumaroyl-beta-D-glucoside) + CoA  (cytoplasm)
   Genes: KPNIH20_RS14390

14. 2-hydroxy-2,3-dihydrogenistein hydro-lyase (genistein-forming) (HDHGHL)
   2-Hydroxy-2,3-dihydrogenistein ⇌ Genistein + H2O  (cytoplasm)
   Genes: WP_002894164.1

15. Malonyl-CoA:anthranilate N-malonyltransferase (MCOAMT)
   anthranilate + Malonyl-CoA ⇌ CoA + N-Malonylanthranilate  (cytoplasm)
   Genes: KPNIH20_RS07935 or WP_002889295.1

16. 4-Methylcatechol:oxygen 1,2-oxidoreductase(decyclizing) (MCOOR)
   4-Methylcatechol + O2 ⇌ 3-Methyl-cis,cis-muconate + 2 H+  (cytoplasm)
   Genes: WP_002906469.1 or KPNIH20_RS11795

17. (R)-mandelate:NAD+ 2-oxidoreductase (MNDLTOR)
   NAD+ + (R)-Mandelate ⇌ Benzoylformate + H+ + NADH  (cytoplasm)
   Genes: WP_002905425.1 or WP_002920570.1 or WP_002913227.1 or KPNIH20_RS09000 or KPNIH20_RS17420

18. quercetin:oxygen 2,3-oxidoreductase (decyclizing) (QRCTNOR)
   O2 + Quercetin ⇌ 2-Protocatechoylphloroglucinolcarboxylate + carbon monoxide  (cytoplasm)
   Genes: WP_002898931.1 or WP_002920779.1

19. (R)-(+)-Citronellal:NAD+ Oxidoreductase (RCTRNLOR)
   H2O + NAD+ + (R)-(+)-Citronellal ⇌ Citronellate + 2 H+ + NADH  (cytoplasm)
   Genes: WP_002913227.1 or WP_002920570.1 or WP_002905425.1 or KPNIH20_RS09000 or KPNIH20_RS17420

20. (S)-(-)-Citronellal:NAD+ Oxidoreductase (SCTRNLOR)
   H2O + NAD+ + (S)-3,7-Dimethyloct-6-enal ⇌ Citronellate + 2 H+ + NADH  (cytoplasm)
   Genes: WP_002905425.1 or WP_002913227.1 or WP_002920570.1 or KPNIH20_RS09000 or KPNIH20_RS17420

21. UDPglucose:trans-cinnamate beta-D-glucosyltransferase (TCNMTGT)
   trans-Cinnamate + UDPglucose ⇌ trans-Cinnamoyl beta-D-glucoside + UDP  (cytoplasm)
   Genes: WP_002883321.1

22. 2,7,4-trihydroxyisoflavanone hydro-lyase (daidzein-forming) (THIFHL)
   2,7,4-Trihydroxyisoflavanone ⇌ Daidzein + H2O  (cytoplasm)
   Genes: WP_002894164.1

23. thiomorpholine-3-carboxylate:NADP+ 5,6-oxidoreductase (TMCOR)
   NADP+ + Thiomorpholine 3-carboxylate ⇌ 3,4-Dehydrothiomorpholine-3-carboxylate + H+ + NADPH  (cytoplasm)
   Genes: KPNIH20_RS05785 or WP_002898812.1

24. thiomorpholine-3-carboxylate:NAD+ 5,6-oxidoreductase (TMRPNCOR)
   NAD+ + Thiomorpholine 3-carboxylate ⇌ 3,4-Dehydrothiomorpholine-3-carboxylate + H+ + NADH  (cytoplasm)
   Genes: KPNIH20_RS05785 or WP_002898812.1

25. violaxanthin-neoxanthin isomerase (epoxide-opening) (VXNTHNNI)
   Violaxanthin ⇌ Neoxanthin  (cytoplasm)
   Genes: KPNIH20_RS08925 or KPNIH20_RS20630 or KPNIH20_RS25110

26. violaxanthin-neoxanthin isomerase (epoxide-opening) (VXTHNNXI)
   9-cis-Neoxanthin ⇌ 9-cis-Violaxanthin  (cytoplasm)
   Genes: KPNIH20_RS08925 or KPNIH20_RS20630 or KPNIH20_RS25110